One subsystem of 1196184.3 (emmamglass/PATHGENN), a genome-scale metabolic model of Listeria monocytogenes serotype 1/2a str. 08-6997: 8 reactions and 25 genes.
The model file names no subsystems; reactions are grouped by the subsystem or pathway that their identifiers have in BiGG, VMH, KEGG or MetaCyc, so a group may be only a fragment of its pathway.
Gene identifiers with a prefix, such as bsk:BCA52141_I1379, appear to be sequence matches in KEGG and can belong to other species.

reaction | equation | compartment | EC | gene rule | PMID
ATP:selenate adenylyltransferase | Selenate + ATP ⇌ PPi + Adenylylselenate | cytosol | 2.7.7.4 | bsk:BCA52141_I1379 or rpe:RPE_1761 or fer:FNB15_04195 or dvn:HQ394_03370 or nio:NITINOP_1277 or pmob:HG718_01310 | -
Hydrogen selenide:NADP+ oxidoreductase | Selenite + 3 NADPH + 4 H+ ⇌ Selenide + 3 H2O + 3 NADP | cytosol | 1.8.1.-, 1.8.1.9 | git:C6V83_10585 or hcv:FTV88_2844 or lmo:lmo2478 or rop:ROP_71870 or cte:CT1512 or tfa:BW733_11380 or mvq:MYVA_2637 or elm:ELI_0642 or chg:AXF12_10775 | -
Selenide,Water Dikinase | H2O + ATP + Selenide ⇌ Selenophosphate + Phosphate + AMP + H+ | cytosol | 2.7.9.3 | mbs:MRBBS_2005 | -
methaneselenol:NADP+ oxidoreductase | Methylselenic acid + 2 NADPH + 3 H+ ⇌ Methaneselenol + 2 H2O + 2 NADP | cytosol | 1.8.1.9 | git:C6V83_10585 or hcv:FTV88_2844 or lmo:lmo2478 or rop:ROP_71870 or cte:CT1512 or tfa:BW733_11380 or mvq:MYVA_2637 or elm:ELI_0642 or chg:AXF12_10775 | -
Selenomethionine methanethiol-lyase (deaminating) | Selenomethionine + H2O ⇌ Methaneselenol + NH3 + 2-Oxobutyrate | cytosol | 4.4.1.1, 4.4.1.11 | rfr:Rfer_4139 | -
O-phosphorylhomoserine phosphate-lyase (adding selenocysteine) | Selenocysteine + O-Phosphorylhomoserine ⇌ Phosphate + Selenocystathionine | cytosol | 2.5.1.48 | lmo:lmo1680 | -
Selenocystathionine L-homocysteine-lyase (deaminating) | Selenocystathionine + H2O ⇌ Selenohomocysteine + NH3 + Pyruvate | cytosol | 4.4.1.8 | fia:NA23_01565 or lmn:LM5578_2569 or lmn:LM5578_1826 | -
5-methyltetrahydropteroyltri-L-glutamate:L-selenohomocysteine Se-methyltransferase | 5-Methyltetrahydropteroyltri-L-glutamate + Selenohomocysteine ⇌ Tetrahydropteroyltri-L-glutamate + Selenomethionine | cytosol | 2.1.1.13, 2.1.1.14 | daa:AKL17_2636 or lmn:LM5578_0924 or sagr:SAIL_20510 or lmr:LMR479A_1780 | -

Subsystem: Selenocompound metabolism